Strigol biosynthesis in an organism or community that the file does not name
Subsystem of Model Exported from COBRA Toolbox (emilpaulitz/PCM), a genome-scale metabolic model of an organism or community that the file does not name. It holds 8 reactions and 4 genes.

1. beta-carotene 9-cis-all-trans isomerase (R10282), EC 5.2.1.14
   beta-Carotene ⇌ 9-cis-beta-Carotene  (chloroplast)
   Genes: At1g03055

2. 9-cis-beta-carotene:O2 oxidoreductase (9',10'-cleaving) (R10557), EC 1.13.11.68
   O2, oxygen + 9-cis-beta-Carotene ⇌ 9-cis-10'-Apo-beta-carotenal + beta-Ionone  (chloroplast)
   Genes: At2g44990

3. 9-cis-10'-apo-beta-carotenal:O2 oxidoreductase (14,15-cleaving, carlactone-forming) (R10558), EC 1.13.11.69
   2 O2, oxygen + 9-cis-10'-Apo-beta-carotenal ⇌ Carlactone + (2E,4E,6E)-7-Hydroxy-4-methylhepta-2,4,6-trienal  (chloroplast)
   Genes: At4g32810

4. R13560, EC 1.14.-.-
   3 O2, oxygen + 2 Carlactone ⇌ 2 H2O, water + 2 (11R)-Carlactonoic acid  (chloroplast)
   Genes: At2g26170
   Note: Modified to account for stoichiometry; Mechanism unknown

5. R13563, EC 5.2.1.14
   O2, oxygen + 2 (11R)-Carlactonoic acid ⇌ 2 H2O, water + 2 5-Deoxystrigol  (chloroplast)
   Genes: At1g03055
   Note: Modified to account for stoichiometry; Mechanism unknown

6. R08990, EC 1.14.13.-
   O2, oxygen + 2 5-Deoxystrigol ⇌ 2 Strigol  (chloroplast)
   Genes: At1g03055
   Note: Modified to account for stoichiometry; Mechanism unknown

7. Strigol transporter (Tr_strigol)
   Strigol [chloroplast] → Strigol [cytosol]

Boundary reactions, chloroplast, leaves the system: (2E,4E,6E)-7-Hydroxy-4-methylhepta-2,4,6-trienal.

Genes: At1g03055, At2g44990, At4g32810, At2g26170